A KEGG organism pathway
Organism: Mycobacterium sp. JLS (Prokaryotes > Bacteria > Actinomycetota > Mycobacterium)
Genes are placed on KEGG's reference pathway by orthology. The organism may not use every step.

## Genes
Mjls_3144: Vesicle-fusing ATPase [K13527]
Mjls_3140: 20S proteasome, A and B subunits [K03432; EC 3.4.25.1]
Mjls_3141: proteasome endopeptidase complex, beta component, Threonine peptidase, MEROPS family T01B [K03433; EC 3.4.25.1]
Mjls_1696: 20S proteasome, A and B subunits [K03433; EC 3.4.25.1]

This pathway is Proteasome - Mycobacterium sp. JLS.
KEGG pathway mjl03050
Class: Genetic Information Processing > Folding, sorting and degradation
